One subsystem of AGORA2 Enterococcus faecium E3083, a genome-scale metabolic model of Enterococcus faecium E3083, version 2.01: 23 reactions and 23 genes.

1. Deoxyribokinase, EC 2.7.1.15
   ATP + 2-deoxy-D-ribose => 2-deoxy-D-ribose 5-phosphate(2-) + ADP + H+  (cytosol)
   Genes: OKO_RS09795

2. 2-Deoxy-D-ribose-5-phosphate acetaldehyde-lyase, EC 4.1.2.4
   2-deoxy-D-ribose 5-phosphate(2-) <=> Acetaldehyde + Glyceraldehyde 3-phosphate  (cytosol)
   Genes: OKO_RS11745

3. 2-dehydro-3-deoxy-D-gluconate-6-phosphate, EC 4.1.2.14
   2-Dehydro-3-deoxy-D-gluconate 6-phosphate <=> Glyceraldehyde 3-phosphate + Pyruvate  (cytosol)
   Genes: 1138924.3.1560_1.peg

4. Transketolase, EC 2.2.1.1
   alpha-D-Ribose 5-phosphate + D-xylulose 5-phosphate(2-) <=> Glyceraldehyde 3-phosphate + Sedoheptulose 7-phosphate  (cytosol)
   Genes: 1138924.3.308_42.peg

5. Transketolase, EC 2.2.1.1
   D-Erythrose 4-phosphate + D-xylulose 5-phosphate(2-) <=> D-Fructose 6-phosphate + Glyceraldehyde 3-phosphate  (cytosol)
   Genes: 1138924.3.308_42.peg

6. ATPSedoheptulose 7-phosphate 1-phosphotransferase, EC 2.7.1.11
   ATP + Sedoheptulose 7-phosphate => ADP + H+ + Sedoheptulose 1,7-bisphosphate  (cytosol)
   Genes: OKO_RS14625

7. Sedoheptulose 1,7-bisphosphate D-glyceraldehyde-3-phosphate-lyase, EC 4.1.2.13
   Sedoheptulose 1,7-bisphosphate <=> Dihydroxyacetone phosphate + D-Erythrose 4-phosphate  (cytosol)
   Genes: OKO_RS10245 or OKO_RS08825 or OKO_RS13590

8. 2-Deoxy-D-Ribose 1-Phosphate 1, 5-Phosphomutase Ec:5.4.2.7
   2-Deoxy-D-ribose 1-phosphate <=> 2-deoxy-D-ribose 5-phosphate(2-)  (cytosol)
   Genes: OKO_RS11715

9. beta-D-Glucose-6-phosphateNADP+ 1-oxoreductase, EC 1.1.1.49
   beta-D-glucose 6-phosphate + NADP+ <=> 6-phospho-D-glucono-1,5-lactone + H+ + NADPH  (cytosol)
   Genes: 1138924.3.2217_46.peg

10. 6-Phosphogluconolactonase, EC 3.1.1.31
   6-phospho-D-glucono-1,5-lactone + H2O => 6-Phospho-D-gluconate + H+  (cytosol)
   Genes: 1138924.3.1946_32.peg

11. Phosphogluconate Dehydrogenase, EC 1.1.1.351, 1.1.1.44
   6-Phospho-D-gluconate + NADP+ => CO2 + NADPH + D-ribulose 5-phosphate(2-)  (cytosol)
   Genes: 1138924.3.2348_18.peg or 1138924.3.515_18.peg

12. Ribulose 5-Phosphate 3-Epimerase, EC 5.1.3.1
   D-ribulose 5-phosphate(2-) <=> D-xylulose 5-phosphate(2-)  (cytosol)
   Genes: OKO_RS15525 or OKO_RS12970

13. Ribose-5-Phosphate Isomerase, EC 5.3.1.6
   alpha-D-Ribose 5-phosphate <=> D-ribulose 5-phosphate(2-)  (cytosol)
   Genes: 1138924.3.1736_39.peg

14. glucose 6-phosphate dehydrogenase
   D-Glucose 6-phosphate + NADP+ => 6-phospho-D-glucono-1,5-lactone + H+ + NADPH  (cytosol)
   Genes: 1138924.3.2217_46.peg

15. gluconokinase, EC 2.7.1.12
   ATP + D-gluconate => 6-Phospho-D-gluconate + ADP + H+  (cytosol)
   Genes: OKO_RS14960

16. beta-D-Glucose:NAD+ 1-oxoreductase, EC 1.1.1.47
   beta D-glucose + NAD+ <=> Gluconolactone + H+ + NADH  (cytosol)
   Genes: 1138924.3.489_16.peg or 1138924.3.702_16.peg

17. beta-D-Glucose:NADP+ 1-oxoreductase, EC 1.1.1.47
   beta D-glucose + NADP+ <=> Gluconolactone + H+ + NADPH  (cytosol)
   Genes: 1138924.3.489_16.peg or 1138924.3.702_16.peg

18. Phosphopentomutase, EC 5.4.2.-, 5.4.2.2, 5.4.2.7
   alpha-D-Ribose 1-phosphate <=> alpha-D-Ribose 5-phosphate  (cytosol)
   Genes: OKO_RS11715

19. Phosphoribosylpyrophosphate Synthetase, EC 2.7.6.1
   ATP + alpha-D-Ribose 5-phosphate <=> AMP + H+ + 5-Phospho-alpha-D-ribose 1-diphosphate  (cytosol)
   Genes: OKO_RS09280 or OKO_RS15445

20. Ribokinase, EC 2.7.1.15
   ATP + D-ribose => ADP + H+ + alpha-D-Ribose 5-phosphate  (cytosol)
   Genes: OKO_RS09795

21. D-Ribulokinase, EC 2.7.1.47
   ATP + D-ribulose => ADP + H+ + D-ribulose 5-phosphate(2-)  (cytosol)
   Genes: OKO_RS12725

22. L-ribulokinase (L-ribulose), EC 2.7.1.16
   ATP + L-Ribulose => ADP + H+ + L-Ribulose 5-phosphate  (cytosol)
   Genes: OKO_RS12725

23. Xylulokinase, EC 2.7.1.17
   ATP + D-xylulose => ADP + H+ + D-xylulose 5-phosphate(2-)  (cytosol)
   Genes: OKO_RS15210

Subsystem: Pentose phosphate pathway